Nucleotide metabolism - Luteitalea pratensis
KEGG pathway abac01232
Organism: Luteitalea pratensis (Prokaryotes > Bacteria > Acidobacteriota > Luteitalea)
Derived from the reference map by orthology, which does not show that the pathway is active here.
Class: Pathway map

Guanine ribonucleotide biosynthesis, IMP => GDP,GTP (module M00050, complete in this genome):
(1) IMP => Xanthosine 5'-phosphate. IMP + NAD+ + H2O <=> Xanthosine 5'-phosphate + NADH + H+ (R01130, EC 1.1.1.205). Catalysed by IMP dehydrogenase: guaB (LuPra_03460).
(2) Xanthosine 5'-phosphate => GMP. ATP + Xanthosine 5'-phosphate + Ammonia <=> AMP + Diphosphate + GMP (R01230, EC 6.3.5.2). Catalysed by GMP synthase (glutamine-hydrolysing): guaA (LuPra_03532). Alternatively: ATP + Xanthosine 5'-phosphate + L-Glutamine + H2O <=> AMP + Diphosphate + GMP + L-Glutamate (R01231, EC 6.3.5.2). Catalysed by GMP synthase (glutamine-hydrolysing): guaA.
(3) GMP <=> GDP. ATP + GMP <=> ADP + GDP (R00332, EC 2.7.4.8). Catalysed by guanylate kinase: gmk (LuPra_03833).
(4) GDP <=> GTP. ATP + GDP <=> ADP + GTP (R00330, EC 2.7.4.6). Catalysed by nucleoside-diphosphate kinase: ndk (LuPra_04154).

Pyrimidine ribonucleotide biosynthesis, UMP => UDP/UTP,CDP/CTP (module M00052, complete in this genome):
(1) UMP <=> UDP. ATP + UMP <=> ADP + UDP (R00158, EC 2.7.4.22). Catalysed by uridylate kinase: pyrH (LuPra_04190).
(2) UDP <=> UTP. ATP + UDP <=> ADP + UTP (R00156, EC 2.7.4.6). Catalysed by nucleoside-diphosphate kinase: ndk.
(3) UTP => CTP. ATP + UTP + Ammonia <=> ADP + Orthophosphate + CTP (R00571, EC 6.3.4.2). Catalysed by CTP synthase: pyrG (LuPra_04166). Alternatively: ATP + UTP + L-Glutamine + H2O <=> ADP + Orthophosphate + CTP + L-Glutamate (R00573, EC 6.3.4.2). Catalysed by CTP synthase: pyrG.
(4) CTP <=> CDP. ATP + CDP <=> ADP + CTP (R00570, EC 2.7.4.6). Catalysed by nucleoside-diphosphate kinase: ndk.

Adenine ribonucleotide degradation, AMP => Urate (module M00958, complete in this genome):
(1) AMP => IMP. Reaction R00181. No gene is listed for this step.
(2) IMP => Inosine. IMP + H2O <=> Inosine + Orthophosphate (R01126, EC 3.1.3.5). Catalysed by 5'/3'-nucleotidase: surE (LuPra_03690); 5'-nucleotidase / UDP-sugar diphosphatase: yhcR (LuPra_01191).
(3) From the substrate of step 1: AMP => Adenosine. AMP + H2O <=> Adenosine + Orthophosphate (R00183, EC 3.1.3.5). Catalysed by 5'/3'-nucleotidase: surE; 5'-nucleotidase / UDP-sugar diphosphatase: yhcR.
(4) Adenosine => Inosine. Adenosine + H2O <=> Inosine + Ammonia (R01560, EC 3.5.4.4). Catalysed by purine-nucleoside/S-methyl-5'-thioadenosine phosphorylase / adenosine deaminase: yfiH (LuPra_05899).
(5) Inosine <=> Hypoxanthine. Inosine + Orthophosphate <=> Hypoxanthine + alpha-D-Ribose 1-phosphate (R01863, EC 2.4.2.1). Catalysed by purine-nucleoside phosphorylase: punA (LuPra_04756); purine-nucleoside/S-methyl-5'-thioadenosine phosphorylase / adenosine deaminase: yfiH.
(6) Hypoxanthine => Xanthine. Hypoxanthine + NAD+ + H2O <=> Xanthine + NADH + H+ (R01768, EC 1.17.1.4). Catalysed by xanthine dehydrogenase YagS FAD-binding subunit: hcrB_1 (LuPra_05247), hcrB_2 (LuPra_06213); xanthine dehydrogenase small subunit: hcrC_1 (LuPra_00180); xanthine dehydrogenase large subunit: xdhA_1 (LuPra_00181); xanthine dehydrogenase YagT iron-sulfur-binding subunit: hcrC_2 (LuPra_05250), cutS_2 (LuPra_06211).
(7) Xanthine => Urate. Xanthine + NAD+ + H2O <=> Urate + NADH + H+ (R02103, EC 1.17.1.4). Catalysed by xanthine dehydrogenase YagS FAD-binding subunit: hcrB_1, hcrB_2; xanthine dehydrogenase small subunit: hcrC_1; xanthine dehydrogenase large subunit: xdhA_1; xanthine dehydrogenase YagT iron-sulfur-binding subunit: hcrC_2, cutS_2.

Adenine ribonucleotide biosynthesis, IMP => ADP,ATP (module M00049, complete in this genome):
(1) IMP => N6-(1,2-Dicarboxyethyl)-AMP. GTP + IMP + L-Aspartate <=> GDP + Orthophosphate + N6-(1,2-Dicarboxyethyl)-AMP (R01135, EC 6.3.4.4). Catalysed by adenylosuccinate synthase: purA (LuPra_04058).
(2) N6-(1,2-Dicarboxyethyl)-AMP => AMP. N6-(1,2-Dicarboxyethyl)-AMP <=> Fumarate + AMP (R01083, EC 4.3.2.2). Catalysed by adenylosuccinate lyase: purB (LuPra_00538).
(3) AMP <=> ADP. ATP + AMP <=> 2 ADP (R00127, EC 2.7.4.3). Catalysed by adenylate kinase: adk (LuPra_04858).
(4) ADP <=> ATP. ATP + NDP <=> ADP + Nucleoside triphosphate (R00331, EC 2.7.4.6). Catalysed by nucleoside-diphosphate kinase: ndk.

Deoxyribonucleotide biosynthesis, ADP/GDP/CDP/UDP => dATP/dGTP/dCTP/dUTP (module M00053, partly present):
(1) ADP => dADP. dADP + Thioredoxin disulfide + H2O <=> Thioredoxin + ADP (R02017, EC 1.17.4.1). Catalysed by ribonucleoside-diphosphate reductase alpha chain: nrdJ (LuPra_05458).
(2) dADP <=> dATP. ATP + dADP <=> ADP + dATP (R01137, EC 2.7.4.6). Catalysed by nucleoside-diphosphate kinase: ndk.
(3) New starting compound: GDP => dGDP. dGDP + Thioredoxin disulfide + H2O <=> GDP + Thioredoxin (R02019, EC 1.17.4.1). Catalysed by ribonucleoside-diphosphate reductase alpha chain: nrdJ.
(4) dGDP <=> dGTP. ATP + dGDP <=> ADP + dGTP (R01857, EC 2.7.4.6). Catalysed by nucleoside-diphosphate kinase: ndk.
(5) New starting compound: CDP => dCDP. dCDP + Thioredoxin disulfide + H2O <=> Thioredoxin + CDP (R02024, EC 1.17.4.1). Catalysed by ribonucleoside-diphosphate reductase alpha chain: nrdJ.
(6) dCDP <=> dCTP. ATP + dCDP <=> ADP + dCTP (R02326, EC 2.7.4.6). Catalysed by nucleoside-diphosphate kinase: ndk.
(7) New starting compound: UDP <=> dUDP. dUDP + Thioredoxin disulfide + H2O <=> Thioredoxin + UDP (R02018, EC 1.17.4.1). Catalysed by ribonucleoside-diphosphate reductase alpha chain: nrdJ.
(8) dUDP <=> dUTP. ATP + dUDP <=> ADP + dUTP (R02331, EC 2.7.4.6). Catalysed by nucleoside-diphosphate kinase: ndk.

Pyrimidine deoxyribonucleotide biosynthesis, UDP => dTTP (module M00938, partly present):
(1) UDP <=> dUDP. Reaction R02018 (nrdJ), as in step 7 of module M00053.
(2) dUDP <=> dUTP. Reaction R02331 (ndk), as in step 8 of module M00053.
(3) dUTP => dUMP. dUTP + H2O <=> dUMP + Diphosphate (R02100, EC 3.6.1.23). Catalysed by dUTP diphosphatase: dut (LuPra_04597).
(4) dUMP => dTMP. Reaction R02101 or R06613. No gene is listed for this step.
(5) dTMP => dTDP. ATP + dTMP <=> ADP + dTDP (R02094, EC 2.7.4.9). Catalysed by dTMP kinase: tmk (LuPra_05499).
(6) dTDP <=> dTTP. ATP + dTDP <=> ADP + dTTP (R02093, EC 2.7.4.6). Catalysed by nucleoside-diphosphate kinase: ndk.

Guanine ribonucleotide degradation, GMP => Urate (module M00959, partly present):
(1) GMP => Guanosine. GMP + H2O <=> Guanosine + Orthophosphate (R01227, EC 3.1.3.5). Catalysed by 5'/3'-nucleotidase: surE; 5'-nucleotidase / UDP-sugar diphosphatase: yhcR.
(2) Guanosine <=> Guanine. Guanosine + Orthophosphate <=> Guanine + alpha-D-Ribose 1-phosphate (R02147, EC 2.4.2.1). Catalysed by purine-nucleoside phosphorylase: punA; purine-nucleoside/S-methyl-5'-thioadenosine phosphorylase / adenosine deaminase: yfiH.
(3) Guanine => Xanthine. Reaction R01676. No gene is listed for this step.
(4) Xanthine => Urate. Reaction R02103 (hcrB_1, hcrB_2, hcrC_1, xdhA_1, hcrC_2, cutS_2), as in step 7 of module M00958.

Further reactions:
* Adenine <=> AMP. AMP + Diphosphate <=> Adenine + 5-Phospho-alpha-D-ribose 1-diphosphate (R00190, EC 2.4.2.7). Catalysed by adenine phosphoribosyltransferase: apt (LuPra_03681).
* Hypoxanthine => IMP. IMP + Diphosphate <=> Hypoxanthine + 5-Phospho-alpha-D-ribose 1-diphosphate (R01132, EC 2.4.2.8). Catalysed by hypoxanthine phosphoribosyltransferase: hpt (LuPra_03255).
* dGTP => Deoxyguanosine. dGTP + H2O <=> Deoxyguanosine + Triphosphate (R01856, EC 3.1.5.1). Catalysed by dGTPase: dgt (LuPra_04431).
* dGMP => Deoxyguanosine. dGMP + H2O <=> Deoxyguanosine + Orthophosphate (R01968, EC 3.1.3.5). Catalysed by 5'/3'-nucleotidase: surE; 5'-nucleotidase / UDP-sugar diphosphatase: yhcR.
* Deoxyguanosine <=> Guanine. Deoxyguanosine + Orthophosphate <=> Guanine + 2-Deoxy-D-ribose 1-phosphate (R01969, EC 2.4.2.1). Catalysed by purine-nucleoside phosphorylase: punA.
* Guanine => GMP. GMP + Diphosphate <=> Guanine + 5-Phospho-alpha-D-ribose 1-diphosphate (R01229, EC 2.4.2.8). Catalysed by hypoxanthine phosphoribosyltransferase: hpt.
* dGMP <=> dGDP. ATP + dGMP <=> ADP + dGDP (R02090, EC 2.7.4.8). Catalysed by guanylate kinase: gmk.
* Uracil => UMP. UMP + Diphosphate <=> Uracil + 5-Phospho-alpha-D-ribose 1-diphosphate (R00966, EC 2.4.2.9). Catalysed by uracil phosphoribosyltransferase: upp (LuPra_03251); pyrimidine operon attenuation protein / uracil phosphoribosyltransferase: pyrR (LuPra_00659).
* UMP => Uridine. UMP + H2O <=> Uridine + Orthophosphate (R00963, EC 3.1.3.5). Catalysed by 5'/3'-nucleotidase: surE; 5'-nucleotidase / UDP-sugar diphosphatase: yhcR.
* Uridine => UMP. ATP + Uridine <=> ADP + UMP (R00964, EC 2.7.1.48). Catalysed by uridine kinase: udk (LuPra_03155).
* Uridine => UMP. GTP + Uridine <=> GDP + UMP (R00968, EC 2.7.1.48). Catalysed by uridine kinase: udk.
* CMP => Cytidine. CMP + H2O <=> Cytidine + Orthophosphate (R00511, EC 3.1.3.5). Catalysed by 5'/3'-nucleotidase: surE; 5'-nucleotidase / UDP-sugar diphosphatase: yhcR.
* Cytidine => CMP. ATP + Cytidine <=> ADP + CMP (R00513, EC 2.7.1.48). Catalysed by uridine kinase: udk.
* CMP <=> CDP. ATP + CMP <=> ADP + CDP (R00512, EC 2.7.4.25). Catalysed by CMP/dCMP kinase: cmk (LuPra_04513).
* Cytidine => CMP. GTP + Cytidine <=> GDP + CMP (R00517, EC 2.7.1.48). Catalysed by uridine kinase: udk.
* Cytidine => Uridine. Cytidine + H2O <=> Uridine + Ammonia (R01878, EC 3.5.4.5). Catalysed by cytidine deaminase: cdd (LuPra_04755).
* dUMP => dUDP. ATP + dUMP <=> ADP + dUDP (R02098, EC 2.7.4.9). Catalysed by dTMP kinase: tmk.
* dUMP => Deoxyuridine. dUMP + H2O <=> Deoxyuridine + Orthophosphate (R02102, EC 3.1.3.5). Catalysed by 5'/3'-nucleotidase: surE; 5'-nucleotidase / UDP-sugar diphosphatase: yhcR.
* Deoxyuridine => dUMP. ATP + Deoxyuridine <=> ADP + dUMP (R02099, EC 2.7.1.21). Catalysed by thymidine kinase: tdk (LuPra_04525).
* dCMP => Deoxycytidine. dCMP + H2O <=> Deoxycytidine + Orthophosphate (R01664, EC 3.1.3.5). Catalysed by 5'/3'-nucleotidase: surE; 5'-nucleotidase / UDP-sugar diphosphatase: yhcR.
* dCMP <=> dCDP. ATP + dCMP <=> ADP + dCDP (R01665, EC 2.7.4.25). Catalysed by CMP/dCMP kinase: cmk.
* Deoxycytidine => Deoxyuridine. Deoxycytidine + H2O <=> Deoxyuridine + Ammonia (R02485, EC 3.5.4.5). Catalysed by cytidine deaminase: cdd.
* dCTP => dUTP. dCTP + H2O <=> dUTP + Ammonia (R02325, EC 3.5.4.13). Catalysed by dCTP deaminase: dcd (LuPra_04152).
* dTMP => Thymidine. dTMP + H2O <=> Thymidine + Orthophosphate (R01569, EC 3.1.3.5). Catalysed by 5'/3'-nucleotidase: surE; 5'-nucleotidase / UDP-sugar diphosphatase: yhcR.
* Thymidine => dTMP. ATP + Thymidine <=> ADP + dTMP (R01567, EC 2.7.1.21). Catalysed by thymidine kinase: tdk.
* dTTP => dTMP. dTTP + H2O <=> dTMP + Diphosphate (R11323, EC 3.6.1.9, 3.6.1.-). Catalysed by nucleoside triphosphate diphosphatase: mazG (LuPra_04381); nucleoside triphosphate pyrophosphatase: maf (LuPra_03384).
* Adenosine <=> AMP. ATP + Adenosine <=> ADP + AMP (R00185, EC 2.7.1.20). Catalysed by adenosine kinase: adoK (LuPra_04463).
* Adenosine <=> Adenine. Adenosine + Orthophosphate <=> Adenine + alpha-D-Ribose 1-phosphate (R01561, EC 2.4.2.1). Catalysed by purine-nucleoside phosphorylase: punA; purine-nucleoside/S-methyl-5'-thioadenosine phosphorylase / adenosine deaminase: yfiH.
* Xanthine => Xanthosine 5'-phosphate. Xanthosine 5'-phosphate + Diphosphate <=> Xanthine + 5-Phospho-alpha-D-ribose 1-diphosphate (R02142, EC 2.4.2.8). Catalysed by hypoxanthine phosphoribosyltransferase: hpt.
* Xanthosine 5'-phosphate => Xanthosine. Xanthosine 5'-phosphate + H2O <=> Xanthosine + Orthophosphate (R02719, EC 3.1.3.5). Catalysed by 5'/3'-nucleotidase: surE; 5'-nucleotidase / UDP-sugar diphosphatase: yhcR.
* Xanthosine <=> Xanthine. Xanthosine + Orthophosphate <=> Xanthine + alpha-D-Ribose 1-phosphate (R02297, EC 2.4.2.1). Catalysed by purine-nucleoside phosphorylase: punA.
* ATP => AMP. ATP + H2O <=> AMP + Diphosphate (R00087, EC 3.6.1.9). Catalysed by nucleoside triphosphate diphosphatase: mazG.
* GTP => GMP. GTP + H2O <=> GMP + Diphosphate (R00426, EC 3.6.1.9). Catalysed by nucleoside triphosphate diphosphatase: mazG.
* UTP => UMP. UTP + H2O <=> UMP + Diphosphate (R00662, EC 3.6.1.9, 3.6.1.-). Catalysed by nucleoside triphosphate diphosphatase: mazG; nucleoside triphosphate pyrophosphatase: maf.
* CTP => CMP. CTP + H2O <=> CMP + Diphosphate (R00515, EC 3.6.1.9, 3.6.1.-). Catalysed by nucleoside triphosphate diphosphatase: mazG; nucleoside triphosphate pyrophosphatase: maf.
* XTP => Xanthosine 5'-phosphate. XTP + H2O <=> Xanthosine 5'-phosphate + Diphosphate (R02720, EC 3.6.1.66). Catalysed by XTP/dITP diphosphohydrolase: LuPra_01978.
* dIDP <=> dITP. ATP + dIDP <=> ADP + dITP (R03530, EC 2.7.4.6). Catalysed by nucleoside-diphosphate kinase: ndk.
* dITP => 2'-Deoxyinosine 5'-phosphate. dITP + H2O <=> 2'-Deoxyinosine 5'-phosphate + Diphosphate (R03531, EC 3.6.1.66). Catalysed by XTP/dITP diphosphohydrolase: LuPra_01978.
* 2'-Deoxyinosine 5'-phosphate => Deoxyinosine. 2'-Deoxyinosine 5'-phosphate + H2O <=> Deoxyinosine + Orthophosphate (R12958, EC 3.1.3.5). Catalysed by 5'/3'-nucleotidase: surE; 5'-nucleotidase / UDP-sugar diphosphatase: yhcR.
* Deoxyinosine <=> Hypoxanthine. Deoxyinosine + Orthophosphate <=> Hypoxanthine + 2-Deoxy-D-ribose 1-phosphate (R02748, EC 2.4.2.1). Catalysed by purine-nucleoside phosphorylase: punA.
* IDP <=> ITP. ATP + IDP <=> ADP + ITP (R00722, EC 2.7.4.6). Catalysed by nucleoside-diphosphate kinase: ndk.
* dAMP <=> dADP. ATP + dAMP <=> ADP + dADP (R01547, EC 2.7.4.3). Catalysed by adenylate kinase: adk.
* dAMP => Deoxyadenosine. dAMP + H2O <=> Deoxyadenosine + Orthophosphate (R02088, EC 3.1.3.5). Catalysed by 5'/3'-nucleotidase: surE; 5'-nucleotidase / UDP-sugar diphosphatase: yhcR.
* Deoxyadenosine <=> Adenine. Deoxyadenosine + Orthophosphate <=> Adenine + 2-Deoxy-D-ribose 1-phosphate (R02557, EC 2.4.2.1). Catalysed by purine-nucleoside phosphorylase: punA.

Modules complete in this genome:
* Adenine ribonucleotide biosynthesis, IMP => ADP,ATP (M00049)
* Guanine ribonucleotide biosynthesis, IMP => GDP,GTP (M00050)
* Pyrimidine ribonucleotide biosynthesis, UMP => UDP/UTP,CDP/CTP (M00052)
* Adenine ribonucleotide degradation, AMP => Urate (M00958)
